SRR9275259.asm1 (Gibbons-Lab/2021_microbiome_course_data): PEP-dependent transporter
Organism: an organism or community that the file does not name
5 reactions and 6 genes.
The model file names no subsystems; reactions are grouped by the subsystem or pathway that their identifiers have in BiGG, VMH, KEGG or MetaCyc, so a group may be only a fragment of its pathway.

1. CELLBpts_2
   Cellobiose [extracellular space] + 2 H+ [cytosol] + Phosphoenolpyruvate [cytosol] -> Cellobiose 6 phosphate C12H21O14P [cytosol] + Pyruvate [cytosol]
   Genes: k141_1617_72 or (k141_1617_71 and k141_1617_72)

2. DACHpts
   Diacetylchitobiose [extracellular space] + Phosphoenolpyruvate [cytosol] -> Diacetylchitobiose-6-phosphate [cytosol] + Pyruvate [cytosol]
   Genes: k141_1617_72

3. FUCpts
   L-fuculose [extracellular space] + Phosphoenolpyruvate [cytosol] -> L-Fuculose 1-phosphate [cytosol] + Pyruvate [cytosol]

4. GLCADpts
   Alpha D-glucose [extracellular space] + Phosphoenolpyruvate [cytosol] -> Alpha-D-glucose 6 phosphate [cytosol] + Pyruvate [cytosol]
   Genes: k141_183_132 or k141_598_52 or (k141_598_52 and k141_598_53)

5. D-sorbitol transport via PEP:Pyr PTS (SBTpts)
   Phosphoenolpyruvate [cytosol] + D-Sorbitol [extracellular space] -> Pyruvate [cytosol] + D-Sorbitol 6-phosphate [cytosol]
   Genes: k141_1617_85